# Carbon metabolism - Amycolatopsis sp. AA4
KEGG pathway amyc01200
Organism: Amycolatopsis sp. AA4 (Prokaryotes > Bacteria > Actinomycetota > Amycolatopsis)
Projected from a reference pathway through KEGG orthologs, so not all of it need apply to this organism.
Class: Pathway map

## Pentose phosphate pathway (Pentose phosphate cycle) (module M00004, complete in this genome)
(1) beta-D-Glucose 6-phosphate => D-Glucono-1,5-lactone 6-phosphate. beta-D-Glucose 6-phosphate + NADP+ <=> D-Glucono-1,5-lactone 6-phosphate + NADPH + H+ (R02736, EC 1.1.1.363, 1.1.1.49). Catalysed by glucose-6-phosphate 1-dehydrogenase: CU254_11725. Alternatively: beta-D-Glucose 6-phosphate + NAD+ <=> D-Glucono-1,5-lactone 6-phosphate + NADH + H+ (R10907, EC 1.1.1.363). Catalysed by glucose-6-phosphate 1-dehydrogenase: CU254_11725.
(2) D-Glucono-1,5-lactone 6-phosphate => 6-Phospho-D-gluconate. D-Glucono-1,5-lactone 6-phosphate + H2O <=> 6-Phospho-D-gluconate (R02035, EC 3.1.1.31). Catalysed by 6-phosphogluconolactonase: pgl (CU254_11715); 6-phosphogluconolactonase: CU254_22575, CU254_37855.
(3) 6-Phospho-D-gluconate => D-Ribulose 5-phosphate. 6-Phospho-D-gluconate + NADP+ <=> D-Ribulose 5-phosphate + CO2 + NADPH + H+ (R01528, EC 1.1.1.44). Catalysed by 6-phosphogluconate dehydrogenase: CU254_00725, gnd (CU254_39290). Alternatively: 6-Phospho-D-gluconate + NAD+ <=> D-Ribulose 5-phosphate + CO2 + NADH + H+ (R10221, EC 1.1.1.343). Catalysed by 6-phosphogluconate dehydrogenase: CU254_00725, gnd.
(4) D-Ribulose 5-phosphate <=> D-Xylulose 5-phosphate (R01529, EC 5.1.3.1). Catalysed by ribulose-phosphate 3-epimerase: rpe (CU254_11595), CU254_41070.
(5) From the product of step 3: D-Ribulose 5-phosphate <=> D-Ribose 5-phosphate. D-Ribose 5-phosphate <=> D-Ribulose 5-phosphate (R01056, EC 5.3.1.6). Catalysed by ribose 5-phosphate isomerase B: CU254_27520, CU254_36085.
(6) D-Ribose 5-phosphate + D-Xylulose 5-phosphate <=> Sedoheptulose 7-phosphate + D-Glyceraldehyde 3-phosphate. Sedoheptulose 7-phosphate + D-Glyceraldehyde 3-phosphate <=> D-Ribose 5-phosphate + D-Xylulose 5-phosphate (R01641, EC 2.2.1.1). Catalysed by transketolase: CU254_09235, CU254_09240, CU254_11740.
(7) Sedoheptulose 7-phosphate + D-Glyceraldehyde 3-phosphate <=> D-Erythrose 4-phosphate + D-Fructose 6-phosphate (R08575, EC 2.2.1.2). Catalysed by transaldolase: tal (CU254_11735).
(8) D-Erythrose 4-phosphate + D-Xylulose 5-phosphate <=> D-Fructose 6-phosphate + D-Glyceraldehyde 3-phosphate. D-Fructose 6-phosphate + D-Glyceraldehyde 3-phosphate <=> D-Erythrose 4-phosphate + D-Xylulose 5-phosphate (R01067, EC 2.2.1.1). Catalysed by transketolase: CU254_09235, CU254_09240, CU254_11740.
(9) D-Fructose 6-phosphate <=> alpha-D-Glucose 6-phosphate. alpha-D-Glucose 6-phosphate <=> D-Fructose 6-phosphate (R13199, EC 5.3.1.9). Catalysed by glucose-6-phosphate isomerase: CU254_11730.
(10) alpha-D-Glucose 6-phosphate <=> beta-D-Glucose 6-phosphate (R02739, EC 5.3.1.9). Catalysed by glucose-6-phosphate isomerase: CU254_11730.

## Glycolysis (Embden-Meyerhof pathway), glucose => pyruvate (module M00001, complete in this genome)
(1) alpha-D-Glucose => alpha-D-Glucose 6-phosphate. ATP + alpha-D-Glucose <=> ADP + alpha-D-Glucose 6-phosphate (R01786, EC 2.7.1.2). Catalysed by glucokinase: CU254_10050, CU254_30575. Alternatively: Polyphosphate + alpha-D-Glucose <=> Polyphosphate + alpha-D-Glucose 6-phosphate (R02189, EC 2.7.1.63). Catalysed by polyphosphate glucokinase: CU254_10860.
(2) alpha-D-Glucose 6-phosphate <=> D-Fructose 6-phosphate. Reaction R13199 (CU254_11730), as in step 9 of module M00004.
(3) D-Fructose 6-phosphate => D-Fructose 1,6-bisphosphate. ATP + D-Fructose 6-phosphate <=> ADP + D-Fructose 1,6-bisphosphate (R00756, EC 2.7.1.11). Catalysed by ATP-dependent phosphofructokinase / diphosphate-dependent phosphofructokinase: CU254_10110.
(4) D-Fructose 1,6-bisphosphate <=> Glycerone phosphate + D-Glyceraldehyde 3-phosphate (R01068, EC 4.1.2.13). Catalysed by fructose-bisphosphate aldolase, class II: CU254_16375, CU254_38050.
(5) Glycerone phosphate <=> D-Glyceraldehyde 3-phosphate. D-Glyceraldehyde 3-phosphate <=> Glycerone phosphate (R01015, EC 5.3.1.1). Catalysed by triosephosphate isomerase (TIM): CU254_11690.
(6) D-Glyceraldehyde 3-phosphate <=> 3-Phospho-D-glyceroyl phosphate. D-Glyceraldehyde 3-phosphate + Orthophosphate + NAD+ <=> 3-Phospho-D-glyceroyl phosphate + NADH + H+ (R01061, EC 1.2.1.12). Catalysed by glyceraldehyde 3-phosphate dehydrogenase (phosphorylating): gap (CU254_11680).
(7) 3-Phospho-D-glyceroyl phosphate <=> 3-Phospho-D-glycerate. ATP + 3-Phospho-D-glycerate <=> ADP + 3-Phospho-D-glyceroyl phosphate (R01512, EC 2.7.2.3). Catalysed by phosphoglycerate kinase: pgk (CU254_11685).
(8) 3-Phospho-D-glycerate <=> 2-Phospho-D-glycerate. 2-Phospho-D-glycerate <=> 3-Phospho-D-glycerate (R01518, EC 5.4.2.11). Catalysed by 2,3-bisphosphoglycerate-dependent phosphoglycerate mutase: CU254_01025.
(9) 2-Phospho-D-glycerate <=> Phosphoenolpyruvate. 2-Phospho-D-glycerate <=> Phosphoenolpyruvate + H2O (R00658, EC 4.2.1.11). Catalysed by enolase 1/2/3: CU254_13725, CU254_33630.
(10) Phosphoenolpyruvate => Pyruvate. ATP + Pyruvate <=> ADP + Phosphoenolpyruvate (R00200, EC 2.7.1.40). Catalysed by pyruvate kinase: pyk (CU254_10160).

## Citrate cycle (TCA cycle, Krebs cycle) (module M00009, complete in this genome)
(1) Acetyl-CoA + Oxaloacetate <=> Citrate. Citrate + CoA <=> Acetyl-CoA + H2O + Oxaloacetate (R00351, EC 2.3.3.1). Catalysed by citrate synthase: CU254_34860, CU254_35020.
(2) Citrate => Isocitrate. Citrate <=> cis-Aconitate + H2O (R01325, EC 4.2.1.3). Catalysed by aconitate hydratase: CU254_15465, acnA (CU254_18000). Then: Isocitrate <=> cis-Aconitate + H2O (R01900, EC 4.2.1.3). Catalysed by aconitate hydratase: CU254_15465, acnA. Alternatively: Citrate <=> Isocitrate (R01324, EC 4.2.1.3). Catalysed by aconitate hydratase: CU254_15465, acnA.
(3) Isocitrate => 2-Oxoglutarate. Isocitrate + NADP+ <=> Oxalosuccinate + NADPH + H+ (R01899, EC 1.1.1.42). Catalysed by isocitrate dehydrogenase: CU254_02725. Then: Oxalosuccinate <=> 2-Oxoglutarate + CO2 (R00268, EC 1.1.1.42). Catalysed by isocitrate dehydrogenase: CU254_02725. Alternatively: Isocitrate + NADP+ <=> 2-Oxoglutarate + CO2 + NADPH + H+ (R00267, EC 1.1.1.42). Catalysed by isocitrate dehydrogenase: CU254_02725.
(4) 2-Oxoglutarate + Enzyme N6-(lipoyl)lysine => [Dihydrolipoyllysine-residue succinyltransferase] S-succinyldihydrolipoyllysine. 2-Oxoglutarate + Thiamin diphosphate <=> 3-Carboxy-1-hydroxypropyl-ThPP + CO2 (R00621, EC 1.2.4.2). Catalysed by multifunctional 2-oxoglutarate metabolism enzyme: kgd (CU254_32270). Then: 3-Carboxy-1-hydroxypropyl-ThPP + Enzyme N6-(lipoyl)lysine <=> [Dihydrolipoyllysine-residue succinyltransferase] S-succinyldihydrolipoyllysine + Thiamin diphosphate (R03316, EC 1.2.4.2). Catalysed by multifunctional 2-oxoglutarate metabolism enzyme: kgd. Alternatively: 2-Oxoglutarate + Enzyme N6-(lipoyl)lysine <=> [Dihydrolipoyllysine-residue succinyltransferase] S-succinyldihydrolipoyllysine + CO2 (R01700, EC 1.2.4.2). Catalysed by multifunctional 2-oxoglutarate metabolism enzyme: kgd.
(5) [Dihydrolipoyllysine-residue succinyltransferase] S-succinyldihydrolipoyllysine => Succinyl-CoA + Enzyme N6-(dihydrolipoyl)lysine. Succinyl-CoA + Enzyme N6-(dihydrolipoyl)lysine <=> CoA + [Dihydrolipoyllysine-residue succinyltransferase] S-succinyldihydrolipoyllysine (R02570, EC 2.3.1.61). Catalysed by multifunctional 2-oxoglutarate metabolism enzyme: kgd.
(6) Enzyme N6-(dihydrolipoyl)lysine => Enzyme N6-(lipoyl)lysine. Enzyme N6-(dihydrolipoyl)lysine + NAD+ <=> Enzyme N6-(lipoyl)lysine + NADH + H+ (R07618, EC 1.8.1.4). Catalysed by dihydrolipoyl dehydrogenase: lpdA (CU254_08775), lpdA (CU254_28070).
  Alternative to steps 4-5: 2-Oxoglutarate <=> Succinyl-CoA. 2 Reduced ferredoxin + Succinyl-CoA + CO2 + 2 H+ <=> 2 Oxidized ferredoxin + 2-Oxoglutarate + CoA (R01197, EC 1.2.7.11, 1.2.7.3). Catalysed by 2-oxoglutarate/2-oxoacid ferredoxin oxidoreductase subunit alpha: CU254_01440; 2-oxoglutarate/2-oxoacid ferredoxin oxidoreductase subunit beta: CU254_01435.
(7) Succinyl-CoA <=> Succinate. ATP + Succinate + CoA <=> ADP + Orthophosphate + Succinyl-CoA (R00405, EC 6.2.1.5). Catalysed by succinyl-CoA synthetase alpha subunit: CU254_02590; succinyl-CoA synthetase beta subunit: CU254_02585.
(8) Succinate <=> Fumarate. Quinone + Succinate <=> Hydroquinone + Fumarate (R02164, EC 1.3.5.1). Catalysed by succinate dehydrogenase flavoprotein subunit: CU254_02800, CU254_09650, sdhA (CU254_19950); succinate dehydrogenase iron-sulfur subunit: CU254_02795, CU254_09655, CU254_19955; succinate dehydrogenase cytochrome b subunit: sdhC (CU254_02810), CU254_19945; succinate dehydrogenase membrane anchor subunit: CU254_02805.
(9) Fumarate <=> (S)-Malate. (S)-Malate <=> Fumarate + H2O (R01082, EC 4.2.1.2). Catalysed by fumarate hydratase, class I: CU254_10680; fumarate hydratase, class II: aspA (CU254_32860).
(10) (S)-Malate <=> Oxaloacetate. (S)-Malate + NAD+ <=> Oxaloacetate + NADH + H+ (R00342, EC 1.1.1.37). Catalysed by malate dehydrogenase: CU254_19595.

## Glyoxylate cycle (module M00012, complete in this genome)
(1) Acetyl-CoA + Oxaloacetate <=> Citrate. Reaction R00351 (CU254_34860, CU254_35020), as in step 1 of module M00009.
(2) Citrate => cis-Aconitate. Reaction R01325 (CU254_15465, acnA), as in step 2 of module M00009.
(3) cis-Aconitate => Isocitrate. Reaction R01900 (CU254_15465, acnA), as in step 2 of module M00009.
(4) Isocitrate => Glyoxylate. Isocitrate <=> Succinate + Glyoxylate (R00479, EC 4.1.3.1). Catalysed by isocitrate/methylisocitrate lyase: CU254_06650.
(5) Acetyl-CoA + Glyoxylate => (S)-Malate. (S)-Malate + CoA <=> Acetyl-CoA + H2O + Glyoxylate (R00472, EC 2.3.3.9). Catalysed by malate synthase: CU254_06655, aceB (CU254_07780). Alternatively: L-Malyl-CoA <=> Acetyl-CoA + Glyoxylate (R00473, EC 4.1.3.24). Catalysed by malyl-CoA/(S)-citramalyl-CoA lyase: CU254_39710. Then: L-Malyl-CoA + H2O <=> (S)-Malate + CoA (R10612). No gene is listed for this reaction.
(6) (S)-Malate <=> Oxaloacetate. Reaction R00342 (CU254_19595), as in step 10 of module M00009.

## Entner-Doudoroff pathway, glucose-6P => glyceraldehyde-3P + pyruvate (module M00008, complete in this genome)
(1) beta-D-Glucose 6-phosphate => D-Glucono-1,5-lactone 6-phosphate. Reaction R02736 (CU254_11725), as in step 1 of module M00004.
(2) D-Glucono-1,5-lactone 6-phosphate => 6-Phospho-D-gluconate. Reaction R02035 (pgl, CU254_22575, CU254_37855), as in step 2 of module M00004.
(3) 6-Phospho-D-gluconate => 2-Dehydro-3-deoxy-6-phospho-D-gluconate. 6-Phospho-D-gluconate <=> 2-Dehydro-3-deoxy-6-phospho-D-gluconate + H2O (R02036, EC 4.2.1.12). Catalysed by phosphogluconate dehydratase: CU254_09570.
(4) 2-Dehydro-3-deoxy-6-phospho-D-gluconate <=> D-Glyceraldehyde 3-phosphate + Pyruvate (R05605, EC 4.1.2.14). Catalysed by 2-dehydro-3-deoxyphosphogluconate aldolase / (4S)-4-hydroxy-2-oxoglutarate aldolase: CU254_09565, CU254_37850.

## Glycine cleavage system (module M00621, complete in this genome)
(1) Glycine + Lipoylprotein <=> [Protein]-S8-aminomethyldihydrolipoyllysine + CO2 (R03425, EC 1.4.4.2). Catalysed by glycine cleavage system P protein (glycine dehydrogenase): gcvP (CU254_07385).
(2) [Protein]-S8-aminomethyldihydrolipoyllysine + Tetrahydrofolate <=> Dihydrolipoylprotein + 5,10-Methylenetetrahydrofolate + Ammonia (R04125, EC 2.1.2.10). Catalysed by glycine cleavage system T protein (aminomethyltransferase): gcvT (CU254_07390).
(3) Dihydrolipoylprotein => Lipoylprotein. Dihydrolipoylprotein + NAD+ <=> Lipoylprotein + NADH + H+ (R03815, EC 1.8.1.4). Catalysed by dihydrolipoyl dehydrogenase: lpdA.
(4) From the substrate of step 2: Glycine + Tetrahydrofolate => Ammonia + 5,10-Methylenetetrahydrofolate. Glycine + Tetrahydrofolate + NAD+ <=> 5,10-Methylenetetrahydrofolate + Ammonia + CO2 + NADH + H+ (R01221, EC 1.4.1.27). Catalysed by glycine cleavage system P protein (glycine dehydrogenase): gcvP; dihydrolipoyl dehydrogenase: lpdA; glycine cleavage system T protein (aminomethyltransferase): gcvT; glycine cleavage system H protein: gcvH (CU254_07395), gcvH (CU254_20250).

## Serine biosynthesis, glycerate-3P => serine (module M00020, complete in this genome)
(1) 3-Phospho-D-glycerate => 3-Phosphonooxypyruvate. 3-Phospho-D-glycerate + NAD+ <=> 3-Phosphonooxypyruvate + NADH + H+ (R01513, EC 1.1.1.95). Catalysed by D-3-phosphoglycerate dehydrogenase / 2-oxoglutarate reductase: CU254_06920, CU254_36080.
(2) 3-Phosphonooxypyruvate => O-Phospho-L-serine. O-Phospho-L-serine + 2-Oxoglutarate <=> 3-Phosphonooxypyruvate + L-Glutamate (R04173, EC 2.6.1.52). Catalysed by phosphoserine aminotransferase: CU254_35080.
(3) O-Phospho-L-serine => L-Serine. O-Phospho-L-serine + H2O <=> L-Serine + Orthophosphate (R00582, EC 3.1.3.3). Catalysed by phosphoserine phosphatase: serB (CU254_31095).

## Propanoyl-CoA metabolism, propanoyl-CoA => succinyl-CoA (module M00741, complete in this genome)
(1) Propanoyl-CoA => (S)-Methylmalonyl-CoA. ATP + Propanoyl-CoA + HCO3- <=> ADP + Orthophosphate + (S)-Methylmalonyl-CoA (R01859, EC 6.4.1.3). Catalysed by acetyl-CoA/propionyl-CoA/long-chain acyl-CoA carboxylase, biotin carboxylase, biotin carboxyl carrier protein: CU254_03210; acetyl-CoA/propionyl-CoA carboxylase carboxyl transferase subunit: CU254_12900; propionyl-CoA/long-chain acyl-CoA carboxylase carboxyl transferase subunit: CU254_03270; acyl-CoA carboxylase epsilon subunit: CU254_03265.
(2) (S)-Methylmalonyl-CoA => (R)-Methylmalonyl-CoA. (R)-Methylmalonyl-CoA <=> (S)-Methylmalonyl-CoA (R02765, EC 5.1.99.1). Catalysed by methylmalonyl-CoA/ethylmalonyl-CoA epimerase: mce (CU254_06345).
(3) (R)-Methylmalonyl-CoA <=> Succinyl-CoA (R00833, EC 5.4.99.2). Catalysed by methylmalonyl-CoA mutase: CU254_03120, CU254_03125.

## Reductive pentose phosphate cycle (Calvin cycle) (module M00165, partly present)
(1) CO2 + D-Ribulose 1,5-bisphosphate => 3-Phospho-D-glycerate. Reaction R00024. No gene is listed for this step.
(2) 3-Phospho-D-glycerate <=> 3-Phospho-D-glyceroyl phosphate. Reaction R01512 (pgk), as in step 7 of module M00001.
(3) 3-Phospho-D-glyceroyl phosphate <=> D-Glyceraldehyde 3-phosphate. Reaction R01061 (gap), as in step 6 of module M00001.
(4) D-Glyceraldehyde 3-phosphate <=> Glycerone phosphate. Reaction R01015 (CU254_11690), as in step 5 of module M00001.
(5) D-Glyceraldehyde 3-phosphate + Glycerone phosphate <=> D-Fructose 1,6-bisphosphate. Reaction R01068 (CU254_16375, CU254_38050), as in step 4 of module M00001.
(6) D-Fructose 1,6-bisphosphate => D-Fructose 6-phosphate. D-Fructose 1,6-bisphosphate + H2O <=> D-Fructose 6-phosphate + Orthophosphate (R00762, EC 3.1.3.11). Catalysed by fructose-1,6-bisphosphatase II: glpX (CU254_32845).
(7) D-Fructose 6-phosphate + D-Glyceraldehyde 3-phosphate <=> D-Erythrose 4-phosphate + D-Xylulose 5-phosphate. Reaction R01067 (CU254_09235, CU254_09240, CU254_11740), as in step 8 of module M00004.
(8) D-Erythrose 4-phosphate + Glycerone phosphate => Sedoheptulose 1,7-bisphosphate. Sedoheptulose 1,7-bisphosphate <=> Glycerone phosphate + D-Erythrose 4-phosphate (R01829, EC 4.1.2.13). Catalysed by fructose-bisphosphate aldolase, class II: CU254_16375, CU254_38050.
(9) From the product of step 7: D-Erythrose 4-phosphate + D-Fructose 6-phosphate <=> Sedoheptulose 7-phosphate + D-Glyceraldehyde 3-phosphate. Reaction R08575 (tal), as in step 7 of module M00004.
(10) From the product of step 8: Sedoheptulose 1,7-bisphosphate => Sedoheptulose 7-phosphate. Reaction R01845. No gene is listed for this step.
(11) Sedoheptulose 7-phosphate + D-Glyceraldehyde 3-phosphate <=> D-Ribose 5-phosphate + D-Xylulose 5-phosphate. Reaction R01641 (CU254_09235, CU254_09240, CU254_11740), as in step 6 of module M00004.
(12) D-Ribose 5-phosphate <=> D-Ribulose 5-phosphate. Reaction R01056 (CU254_27520, CU254_36085), as in step 5 of module M00004.
(13) From the product of step 11: D-Xylulose 5-phosphate <=> D-Ribulose 5-phosphate. Reaction R01529 (rpe, CU254_41070), as in step 4 of module M00004.
(14) D-Ribulose 5-phosphate => D-Ribulose 1,5-bisphosphate. Reaction R01523. No gene is listed for this step.

## Reductive citrate cycle (Arnon-Buchanan cycle) (module M00173, partly present)
(1) Acetyl-CoA <=> Pyruvate. 2 Reduced ferredoxin + Acetyl-CoA + CO2 + 2 H+ <=> 2 Oxidized ferredoxin + Pyruvate + CoA (R01196, EC 1.2.7.11). Catalysed by 2-oxoglutarate/2-oxoacid ferredoxin oxidoreductase subunit alpha: CU254_01440; 2-oxoglutarate/2-oxoacid ferredoxin oxidoreductase subunit beta: CU254_01435.
(2) Pyruvate => Phosphoenolpyruvate. Reaction R00199 or R00206. No gene is listed for this step.
(3) Phosphoenolpyruvate => Oxaloacetate. Reaction R00345. No gene is listed for this step.
  Alternative to steps 2-3: Pyruvate => Oxaloacetate. ATP + Pyruvate + HCO3- <=> ADP + Orthophosphate + Oxaloacetate (R00344, EC 6.4.1.1). Catalysed by pyruvate carboxylase: CU254_07195.
(4) Oxaloacetate <=> (S)-Malate. Reaction R00342 (CU254_19595), as in step 10 of module M00009.
(5) (S)-Malate <=> Fumarate. Reaction R01082 (CU254_10680, aspA), as in step 9 of module M00009.
(6) Fumarate <=> Succinate. Reaction R02164 (CU254_02800, CU254_09650, sdhA, CU254_02795, CU254_09655, CU254_19955, sdhC, CU254_19945, CU254_02805), as in step 8 of module M00009.
(7) Succinate <=> Succinyl-CoA. Reaction R00405 (CU254_02590, CU254_02585), as in step 7 of module M00009.
(8) Succinyl-CoA <=> 2-Oxoglutarate. Reaction R01197 (CU254_01440, CU254_01435), as in the alternative to steps 4-5 of module M00009.
(9) 2-Oxoglutarate <=> Isocitrate. Reaction R00267 (CU254_02725), as in step 3 of module M00009.
(10) Isocitrate => cis-Aconitate. Reaction R01900 (CU254_15465, acnA), as in step 2 of module M00009.
(11) cis-Aconitate => Citrate. Reaction R01325 (CU254_15465, acnA), as in step 2 of module M00009.
(12) Citrate => (3S)-Citryl-CoA. Reaction R01322. No gene is listed for this step.
(13) (3S)-Citryl-CoA => Oxaloacetate + Acetyl-CoA. Reaction R00354. No gene is listed for this step.

## Further reactions
  Acetyl-CoA => Malonyl-CoA. ATP + Acetyl-CoA + HCO3- <=> ADP + Orthophosphate + Malonyl-CoA (R00742, EC 6.4.1.2). Catalysed by acetyl-CoA carboxylase, biotin carboxylase subunit: CU254_12415; acetyl-CoA carboxylase biotin carboxyl carrier protein: CU254_12410, CU254_12905; acetyl-CoA/propionyl-CoA/long-chain acyl-CoA carboxylase, biotin carboxylase, biotin carboxyl carrier protein: CU254_03210; acetyl-CoA/propionyl-CoA carboxylase carboxyl transferase subunit: CU254_12900.
  3-Hydroxypropionyl-CoA => Propenoyl-CoA. 3-Hydroxypropionyl-CoA <=> Propenoyl-CoA + H2O (R03045, EC 4.2.1.17). Catalysed by 3-hydroxyacyl-CoA dehydrogenase / enoyl-CoA hydratase / 3-hydroxybutyryl-CoA epimerase: CU254_32090.
  Propanoyl-CoA <=> L-erythro-3-Methylmalyl-CoA. Propanoyl-CoA + Glyoxylate <=> L-erythro-3-Methylmalyl-CoA (R00934, EC 4.1.3.24). Catalysed by malyl-CoA/(S)-citramalyl-CoA lyase: CU254_39710.
  (3S)-Citramalyl-CoA <=> Acetyl-CoA + Pyruvate (R00237, EC 4.1.3.25). Catalysed by malyl-CoA/(S)-citramalyl-CoA lyase: CU254_39710.
  Crotonoyl-CoA <=> (S)-3-Hydroxybutanoyl-CoA. (S)-3-Hydroxybutanoyl-CoA <=> Crotonoyl-CoA + H2O (R03026, EC 4.2.1.17). Catalysed by 3-hydroxyacyl-CoA dehydrogenase / enoyl-CoA hydratase / 3-hydroxybutyryl-CoA epimerase: CU254_32090.
  (S)-3-Hydroxybutanoyl-CoA <=> Acetoacetyl-CoA. (S)-3-Hydroxybutanoyl-CoA + NAD+ <=> Acetoacetyl-CoA + NADH + H+ (R01975, EC 1.1.1.35). Catalysed by 3-hydroxyacyl-CoA dehydrogenase / enoyl-CoA hydratase / 3-hydroxybutyryl-CoA epimerase: CU254_32090.
  Acetoacetyl-CoA <=> Acetyl-CoA. 2 Acetyl-CoA <=> CoA + Acetoacetyl-CoA (R00238, EC 2.3.1.16, 2.3.1.9). Catalysed by acetyl-CoA C-acetyltransferase: CU254_06350, CU254_10550, CU254_10570, CU254_18700, CU254_23935, CU254_24000, CU254_32095, CU254_33070, CU254_38690.
  (2S)-Ethylmalonyl-CoA <=> (2R)-Ethylmalonyl-CoA (R09979, EC 5.1.99.1). Catalysed by methylmalonyl-CoA/ethylmalonyl-CoA epimerase: mce.
  (2R)-Ethylmalonyl-CoA <=> (2S)-Methylsuccinyl-CoA (R09292, EC 5.4.99.63). Catalysed by ethylmalonyl-CoA mutase: CU254_31230.
  Hydrogen peroxide => Oxygen. 2 Hydrogen peroxide <=> Oxygen + 2 H2O (R00009, EC 1.11.1.6). Catalysed by catalase: CU254_13800.
  Glycine => L-Serine. 5,10-Methylenetetrahydrofolate + Glycine + H2O <=> Tetrahydrofolate + L-Serine (R00945, EC 2.1.2.1). Catalysed by glycine hydroxymethyltransferase: CU254_07400, glyA (CU254_36440).
  (S)-Malate <=> Pyruvate. (S)-Malate + NAD+ <=> Pyruvate + CO2 + NADH + H+ (R00214, EC 1.1.1.38). Catalysed by malate dehydrogenase (oxaloacetate-decarboxylating): CU254_23580, CU254_32325, CU254_35295.
  5,10-Methylenetetrahydromethanopterin => 5-Methyl-5,6,7,8-tetrahydromethanopterin. 5,10-Methylenetetrahydromethanopterin + Reduced coenzyme F420 <=> 5-Methyl-5,6,7,8-tetrahydromethanopterin + Coenzyme F420 (R04464, EC 1.5.98.2). Catalysed by 5,10-methylenetetrahydromethanopterin reductase: CU254_15235, CU254_17055.
  Acetate => Acetyl-CoA. ATP + Acetate + CoA <=> AMP + Diphosphate + Acetyl-CoA (R00235, EC 6.2.1.1). Catalysed by acetyl-CoA synthetase: CU254_14445, CU254_20275, acs (CU254_36680).
  10-Formyltetrahydrofolate => 5,10-Methenyltetrahydrofolate. 5,10-Methenyltetrahydrofolate + H2O <=> 10-Formyltetrahydrofolate + H+ (R01655, EC 3.5.4.9). Catalysed by methylenetetrahydrofolate dehydrogenase (NADP+) / methenyltetrahydrofolate cyclohydrolase: CU254_02660.
  5,10-Methenyltetrahydrofolate => 5,10-Methylenetetrahydrofolate. 5,10-Methylenetetrahydrofolate + NADP+ <=> 5,10-Methenyltetrahydrofolate + NADPH (R01220, EC 1.5.1.5). Catalysed by methylenetetrahydrofolate dehydrogenase (NADP+) / methenyltetrahydrofolate cyclohydrolase: CU254_02660.
  5,10-Methylenetetrahydrofolate => 5-Methyltetrahydrofolate. 5-Methyltetrahydrofolate + NAD+ <=> 5,10-Methylenetetrahydrofolate + NADH + H+ (R07168, EC 1.5.1.54). Catalysed by methylenetetrahydrofolate reductase (NADH): CU254_09475.
  Propanoyl-CoA => Propenoyl-CoA. Propanoyl-CoA + Oxygen <=> Propenoyl-CoA + Hydrogen peroxide (R12356, EC 1.3.3.6). Catalysed by acyl-CoA oxidase: CU254_32935.
  3-Oxopropanoate => Acetyl-CoA. 3-Oxopropanoate + CoA + NAD+ <=> Acetyl-CoA + CO2 + NADH + H+ (R00705, EC 1.2.1.18, 1.2.1.27). Catalysed by malonate-semialdehyde dehydrogenase (acetylating) / methylmalonate-semialdehyde dehydrogenase: mmsA (CU254_26530), mmsA (CU254_29410), mmsA (CU254_31735).
  3-Oxopropanoate => Acetyl-CoA. 3-Oxopropanoate + CoA + NADP+ <=> Acetyl-CoA + CO2 + NADPH + H+ (R00706, EC 1.2.1.18). Catalysed by malonate-semialdehyde dehydrogenase (acetylating) / methylmalonate-semialdehyde dehydrogenase: mmsA.
  2-Dehydro-3-deoxy-D-gluconate => 2-Dehydro-3-deoxy-6-phospho-D-gluconate. ATP + 2-Dehydro-3-deoxy-D-gluconate <=> ADP + 2-Dehydro-3-deoxy-6-phospho-D-gluconate (R01541, EC 2.7.1.45). Catalysed by 2-dehydro-3-deoxygluconokinase: CU254_22555.
  O-Acetyl-L-serine + Hydrogen sulfide => L-Cysteine. O-Acetyl-L-serine + Hydrogen sulfide <=> L-Cysteine + Acetate (R00897, EC 2.5.1.47). Catalysed by cysteine synthase: CU254_01260, cysK (CU254_13205).
  D-Ribose 5-phosphate <=> 5-Phospho-alpha-D-ribose 1-diphosphate. ATP + D-Ribose 5-phosphate <=> AMP + 5-Phospho-alpha-D-ribose 1-diphosphate (R01049, EC 2.7.6.1). Catalysed by ribose-phosphate pyrophosphokinase: CU254_33805, CU254_39725.
  2-Oxoglutarate <=> L-Glutamate. L-Glutamate + NADP+ + H2O <=> 2-Oxoglutarate + Ammonia + NADPH + H+ (R00248, EC 1.4.1.3). Catalysed by glutamate dehydrogenase (NAD(P)+): CU254_17935.
  L-Glutamate => L-threo-3-Methylaspartate. L-threo-3-Methylaspartate <=> L-Glutamate (R00262, EC 5.4.99.1). Catalysed by methylaspartate mutase sigma subunit: CU254_30200; methylaspartate mutase epsilon subunit: CU254_30195.
  (Z)-But-2-ene-1,2,3-tricarboxylate <=> (2S,3R)-3-Hydroxybutane-1,2,3-tricarboxylate. (2S,3R)-3-Hydroxybutane-1,2,3-tricarboxylate <=> (Z)-But-2-ene-1,2,3-tricarboxylate + H2O (R04425, EC 4.2.1.99). Catalysed by aconitate hydratase A / 2-methylisocitrate dehydratase: acnA.
  Pyruvate => Acetyl-CoA. Pyruvate + CoA + NAD+ <=> Acetyl-CoA + CO2 + NADH + H+ (R00209, EC 1.2.1.104). Catalysed by pyruvate dehydrogenase E1 component: aceE (CU254_08605), CU254_22050; dihydrolipoyl dehydrogenase: lpdA; pyruvate dehydrogenase E2 component (dihydrolipoyllysine-residue acetyltransferase): sucB (CU254_08770).
  Butanoyl-CoA => Crotonoyl-CoA. Butanoyl-CoA + FAD <=> FADH2 + Crotonoyl-CoA (R01175, EC 1.3.3.6). Catalysed by acyl-CoA oxidase: CU254_32935.
  Crotonoyl-CoA => Butanoyl-CoA. Butanoyl-CoA + NADP+ <=> Crotonoyl-CoA + NADPH + H+ (R09738, EC 1.3.1.86). Catalysed by crotonyl-CoA reductase: ccrA (CU254_06330).
  (S)-3-Hydroxybutanoyl-CoA <=> Acetoacetyl-CoA. (S)-3-Hydroxybutanoyl-CoA + NADP+ <=> Acetoacetyl-CoA + NADPH + H+ (R01976, EC 1.1.1.157). Catalysed by 3-hydroxybutyryl-CoA dehydrogenase: CU254_06565, CU254_11045, CU254_12890, CU254_13585, CU254_31155, CU254_37220, CU254_37590.
  2-Oxoglutarate => Succinyl-CoA. 2-Oxoglutarate + CoA + NAD+ <=> Succinyl-CoA + CO2 + NADH + H+ (R08549, EC 1.2.1.105). Catalysed by dihydrolipoyl dehydrogenase: lpdA; multifunctional 2-oxoglutarate metabolism enzyme: kgd.
  alpha-D-Glucose 6-phosphate <=> beta-D-Fructose 6-phosphate (R02740, EC 5.3.1.9). Catalysed by glucose-6-phosphate isomerase: CU254_11730.
  L-Serine => Ammonia + Pyruvate. L-Serine <=> Pyruvate + Ammonia (R00220, EC 4.3.1.17, 4.3.1.19). Catalysed by L-serine dehydratase: CU254_07410; threonine dehydratase: CU254_06640, CU254_33030, CU254_37180, CU254_37225.
  Formate => CO2. Formate + NAD+ <=> H+ + CO2 + NADH (R00519, EC 1.17.1.9). Catalysed by formate dehydrogenase major subunit: CU254_23615, CU254_23620; formate dehydrogenase iron-sulfur subunit: CU254_23610.
  D-Gluconic acid => 6-Phospho-D-gluconate. ATP + D-Gluconic acid <=> ADP + 6-Phospho-D-gluconate (R01737, EC 2.7.1.12). Catalysed by gluconokinase: CU254_04225.
  Formaldehyde => Formate. S-(Hydroxymethyl)glutathione + NAD+ <=> S-Formylglutathione + NADH + H+ (R06983, EC 1.1.1.284). Catalysed by S-(hydroxymethyl)glutathione dehydrogenase / alcohol dehydrogenase: CU254_22055.

## Modules complete in this genome
  Serine biosynthesis, glycerate-3P => serine (M00020)
  Citrate cycle, first carbon oxidation, oxaloacetate => 2-oxoglutarate (M00010)
  Citrate cycle, second carbon oxidation, 2-oxoglutarate => oxaloacetate (M00011)
  Glyoxylate cycle (M00012)
  Glycolysis, core module involving three-carbon compounds (M00002)
  Pentose phosphate pathway (Pentose phosphate cycle) (M00004)
  PRPP biosynthesis, ribose-5P => PRPP (M00005)
  Pentose phosphate pathway, oxidative phase, glucose-6P => ribulose-5P (M00006)
  Glycolysis (Embden-Meyerhof pathway), glucose => pyruvate (M00001)
  Pentose phosphate pathway, non-oxidative phase, fructose-6P => ribose-5P (M00007)
  Entner-Doudoroff pathway, glucose-6P => glyceraldehyde-3P + pyruvate (M00008)
  Citrate cycle (TCA cycle, Krebs cycle) (M00009)
  Propanoyl-CoA metabolism, propanoyl-CoA => succinyl-CoA (M00741)
  Glycine cleavage system (M00621)
  Pyruvate oxidation, pyruvate => acetyl-CoA (M00307)
